alpha-Linolenic acid metabolism in Staphylococcus epidermidis (strain ATCC 35984 / RP62A)
Subsystem of Path2Models BMID000000141204, a genome-scale metabolic model of Staphylococcus epidermidis (strain ATCC 35984 / RP62A). It holds 3 reactions and 1 gene.
The model assigns no subsystems; reactions are grouped by the KEGG pathway of their KEGG reaction, so a group may be only a fragment of its pathway. Arrows are two-way because the pipeline did not curate directions.

- H(+) + NADH(2-) + OPC8-3-ketoacyl-CoA ⇌ OPC8-3-hydroxyacyl-CoA + NAD(+) in the intracellular. R07890 (EC 1.1.1.211, 1.1.1.35), encoded by MetaCyc_GJJB_2438_MONOMER.
- H(+) + NADH(2-) + OPC6-3-ketoacyl-CoA ⇌ OPC6-3-hydroxyacyl-CoA + NAD(+) in the intracellular. R07894 (EC 1.1.1.211, 1.1.1.35), encoded by MetaCyc_GJJB_2438_MONOMER.
- H(+) + NADH(2-) + OPC4-3-ketoacyl-CoA ⇌ OPC4-3-hydroxyacyl-CoA + NAD(+) in the intracellular. R07898 (EC 1.1.1.211, 1.1.1.35), encoded by MetaCyc_GJJB_2438_MONOMER.